superpathway of phospholipid biosynthesis I (bacteria) in an organism or community that the file does not name
Subsystem of 4_Group3_ENRICHMENT (AuReMe/MeneVal), a genome-scale metabolic model of an organism or community that the file does not name. It holds 12 reactions and 15 genes.
The model file names no subsystems; reactions are grouped by the subsystem or pathway that their identifiers have in BiGG, VMH, KEGG or MetaCyc, so a group may be only a fragment of its pathway.

- glycerone phosphate + NAD(P)H + H+ → NAD(P)+ + sn-glycerol 3-phosphate in the cytosol. Glycerol-3-phosphate dehydrogenase (NAD(P)+), encoded by c4430.
- a CDP-diacylglycerol + sn-glycerol 3-phosphate → CMP + 1-(3-sn-phosphatidyl)-sn-glycerol 3-phosphate + H+ in the cytosol. CDP-diacylglycerol--glycerol-3-phosphate 3-phosphatidyltransferase, encoded by (c2159) or (c1834) or (c2325).
- 1-(3-sn-phosphatidyl)-sn-glycerol 3-phosphate + H2O → an L-1-phosphatidyl-sn-glycerol + phosphate in the cytosol. Phosphatidylglycerophosphatase A, encoded by (c1747) or (c0529) or (c2711).
- 2 an L-1-phosphatidyl-sn-glycerol → glycerol + a cardiolipin in the cytosol. CARDIOLIPSYN-RXN, encoded by c1713.
- sn-glycerol 3-phosphate + an acyl-[acyl-carrier protein] → a 1-acyl-sn-glycerol 3-phosphate + a soluble [acyl-carrier protein] in the cytosol. Glycerol-3-phosphate acyltransferase, encoded by c5011.
- an acyl-[acyl-carrier protein] + a 1-acyl-sn-glycerol 3-phosphate → a soluble [acyl-carrier protein] + a 1,2-diacyl-sn-glycerol 3-phosphate in the cytosol. 1-acyl-sn-glycerol-3-phosphate acyltransferase, encoded by (c3758) or (c4807).
- CTP + a 1,2-diacyl-sn-glycerol 3-phosphate + H+ → diphosphate + a CDP-diacylglycerol in the cytosol. Phosphatidate cytidylyltransferase, encoded by (c0212) or (c1835).
- L-serine + a CDP-diacylglycerol → a 3-sn-phosphatidyl-L-serine + CMP + H+ in the cytosol. CDP-diacylglycerol--serine O-phosphatidyltransferase, encoded by c3110.
- a 3-sn-phosphatidyl-L-serine + H+ → CO2 + an L-1-phosphatidylethanolamine in the cytosol. Phosphatidylserine decarboxylase proenzyme, encoded by c5247.
- a 1-acyl-sn-glycerol 3-phosphate + an acyl-CoA → CoA + a 1,2-diacyl-sn-glycerol 3-phosphate in the cytosol. 1-acyl-sn-glycerol-3-phosphate acyltransferase, encoded by (c3758) or (c4807).
- an acyl-CoA + sn-glycerol 3-phosphate → CoA + a 1-acyl-sn-glycerol 3-phosphate in the cytosol. Glycerol-3-phosphate acyltransferase, encoded by c5011.
- H2O + phosphatidylglycerolphosphate (1-oleoyl, 2-palmitoyl) → phosphate + 1-oleoyl-2-palmitoyl-phosphatidylglycerol in the cytosol. Phosphatidylglycerophosphatase A, encoded by (c1747) or (c2711) or (c0529).